One subsystem of AGORA 1.03 Trabulsiella guamensis ATCC 49490, a genome-scale metabolic model of Trabulsiella guamensis ATCC 49490: 3 reactions and 6 genes.

1. Superoxide Dismutase, EC 1.15.1.1
   2 H+ + 2 superoxide => Hydrogen peroxide + O2  (cytosol)
   Genes: g.244739.CDS.4055 or g.244739.CDS.205

2. hydrogen peroxide reductase (thioredoxin), EC 1.11.1.15, 1.11.1.16
   Hydrogen peroxide + Reduced thioredoxin => 2 H2O + Oxidized thioredoxin  (cytosol)
   Genes: g.244739.CDS.3525

3. Hydrogen-Peroxide:Hydrogen-Peroxide Oxidoreductase Ec:1.11.1.6
   2 Hydrogen peroxide => 2 H2O + O2  (cytosol)
   Genes: (g.244739.CDS.344 or g.244739.CDS.4420 or g.244739.CDS.725) or (g.244739.CDS.4420 or g.244739.CDS.344 or g.244739.CDS.725)

Genes: g.244739.CDS.4055, g.244739.CDS.205, g.244739.CDS.3525, g.244739.CDS.344, g.244739.CDS.4420, g.244739.CDS.725

Subsystem: ROS detoxification